Butanoate metabolism in an organism or community that the file does not name
Subsystem of NT5044 (franciscozorrilla/melanie_screen_GEMs), a genome-scale metabolic model of an organism or community that the file does not name. It holds 3 reactions and 2 genes.
The model file names no subsystems; reactions are grouped by the subsystem or pathway that their identifiers have in BiGG, VMH, KEGG or MetaCyc, so a group may be only a fragment of its pathway.

1. Acetoin dehydrogenase (ACTD), EC 1.1.1.303
   NAD+ + R Acetoin → H+ + NADH + Diacetyl  (cytosol)
   Genes: NC_017867_1_697

2. Acetoin dehydrogenase (ACTDa)
   NADP+ + R Acetoin → H+ + NADPH + Diacetyl  (cytosol)
   Genes: NC_017867_1_697

3. HCO3 equilibration reaction (HCO3E), EC 4.2.1.1
   CO2 + H2O ⇌ H+ + Bicarbonate  (cytosol)
   Genes: NC_017867_1_52 (can also be spontaneous)

Genes: NC_017867_1_697, NC_017867_1_52